One subsystem of ModelinRefCondition_indole_c (bgoli/cbmpy-dev), a genome-scale metabolic model of an organism or community that the file does not name: 12 reactions.
The model file names no subsystems; reactions are grouped by the subsystem or pathway that their identifiers have in BiGG, VMH, KEGG or MetaCyc, so a group may be only a fragment of its pathway.

1. beta-D-Glucose-6-phosphate_NADP+ 1-oxoreductase, EC 1.1.1.363, 1.1.1.49
   D-Glucose 6-phosphate + NADP+ → H+ + NADPH + 6-phospho-D-glucono-1,5-lactone  (cytosol)

2. 6-phosphogluconolactonase, EC 3.1.1.31
   H2O + 6-phospho-D-glucono-1,5-lactone → H+ + 6-Phospho-D-gluconate  (cytosol)

3. phosphogluconate dehydrogenase, EC 1.1.1.351, 1.1.1.44
   NADP+ + 6-Phospho-D-gluconate → CO2 + NADPH + D-Ribulose 5-phosphate  (cytosol)

4. ribose-5-phosphate isomerase, EC 5.3.1.6
   alpha-D-Ribose 5-phosphate ⇌ D-Ribulose 5-phosphate  (cytosol)

5. ribulose 5-phosphate 3-epimerase, EC 5.1.3.1
   D-Ribulose 5-phosphate ⇌ D-Xylulose 5-phosphate  (cytosol)

6. transketolase, EC 2.2.1.1
   alpha-D-Ribose 5-phosphate + D-Xylulose 5-phosphate ⇌ Glyceraldehyde 3-phosphate + Sedoheptulose 7-phosphate  (cytosol)

7. transaldolase, EC 2.2.1.2
   Glyceraldehyde 3-phosphate + Sedoheptulose 7-phosphate ⇌ D-Erythrose 4-phosphate + D-Fructose 6-phosphate  (cytosol)

8. Sedoheptulose 1,7-bisphosphate D-glyceraldehyde-3-phosphate-lyase, EC 4.1.2, 4.1.2.13
   Sedoheptulose 1,7-bisphosphate ⇌ D-Erythrose 4-phosphate + Dihydroxyacetone phosphate  (cytosol)

9. transketolase(2), EC 2.2.1.1
   D-Erythrose 4-phosphate + D-Xylulose 5-phosphate ⇌ Glyceraldehyde 3-phosphate + D-Fructose 6-phosphate  (cytosol)

10. phosphofructokinase (s7p), EC 2.7.1, 2.7.1.11
   ATP + Sedoheptulose 7-phosphate → ADP + H+ + Sedoheptulose 1,7-bisphosphate  (cytosol)

11. sedoheptulose-bisphosphatase, EC 3.1.3.11, 3.1.3.37
   H2O + Sedoheptulose 1,7-bisphosphate → Phosphate + Sedoheptulose 7-phosphate  (cytosol)

12. glucose 6-phosphate dehydrogenase
   D-Glucose 6-phosphate + NADP+ → H+ + NADPH + 6-phospho-D-glucono-1,5-lactone  (cytosol)

Subsystem: Pentose phosphate pathway